Transport reactions in Homo sapiens (part 1 of 19)
Subsystem of Generic genome-scale metabolic model of Homo sapiens (saracardoso/Metabolic_Models), a genome-scale metabolic model of Homo sapiens. It holds 4035 reactions and 586 genes.

1. HMR_7294
   glucosyl-(alpha-D-mannosyl)6-beta-D-mannosyl-diacetylchitobiosyl-L-asparagine (protein) [endoplasmic reticulum] -> glucosyl-(alpha-D-mannosyl)6-beta-D-mannosyl-diacetylchitobiosyl-L-asparagine (protein) [Golgi apparatus]

2. HMR_7295
   (alpha-D-Glucosyl)3-(alpha-D-mannosyl)8-beta-D-mannosyl-diacetylchitobiosyl-L-asparagine (protein) [endoplasmic reticulum] -> (alpha-D-Glucosyl)3-(alpha-D-mannosyl)8-beta-D-mannosyl-diacetylchitobiosyl-L-asparagine (protein) [Golgi apparatus]

3. HMR_7296
   (alpha-D-Glucosyl)2-(alpha-D-mannosyl)8-beta-D-mannosyl-diacetylchitobiosyl-L-asparagine (protein) [endoplasmic reticulum] -> (alpha-D-Glucosyl)2-(alpha-D-mannosyl)8-beta-D-mannosyl-diacetylchitobiosyl-L-asparagine (protein) [Golgi apparatus]

4. HMR_7297
   (alpha-D-Glucosyl)-(alpha-D-mannosyl)8-beta-D-mannosyl-diacetylchitobiosyl-L-asparagine (protein) [endoplasmic reticulum] -> (alpha-D-Glucosyl)-(alpha-D-mannosyl)8-beta-D-mannosyl-diacetylchitobiosyl-L-asparagine (protein) [Golgi apparatus]

5. HMR_7298
   glucosyl-(alpha-D-mannosyl)7-beta-D-mannosyl-diacetylchitobiosyl-L-asparagine, isoform B (protein) [endoplasmic reticulum] -> glucosyl-(alpha-D-mannosyl)7-beta-D-mannosyl-diacetylchitobiosyl-L-asparagine, isoform B (protein) [Golgi apparatus]

6. HMR_7299
   glucosyl-(alpha-D-mannosyl)7-beta-D-mannosyl-diacetylchitobiosyl-L-asparagine, isoform C (protein) [endoplasmic reticulum] -> glucosyl-(alpha-D-mannosyl)7-beta-D-mannosyl-diacetylchitobiosyl-L-asparagine, isoform C (protein) [Golgi apparatus]

7. HMR_7300
   (alpha-D-mannosyl)7-beta-D-mannosyl-diacetylchitobiosyl-L-asparagine, isoform B (protein) [endoplasmic reticulum] -> (alpha-D-mannosyl)7-beta-D-mannosyl-diacetylchitobiosyl-L-asparagine, isoform B (protein) [Golgi apparatus]

8. HMR_2514
   (4Z,7Z,10Z,13Z,16Z,19Z)-docosahexaenoyl-CoA [cytosol] <-> (4Z,7Z,10Z,13Z,16Z,19Z)-docosahexaenoyl-CoA [peroxisome]

9. HMR_2412
   (4Z,7Z,10Z,13Z,16Z)-docosapentaenoyl-CoA [cytosol] <-> (4Z,7Z,10Z,13Z,16Z)-docosapentaenoyl-CoA [peroxisome]

10. HMR 3106
   acetyl-CoA [cytosol] <-> acetyl-CoA [peroxisome]

11. HMR_3481
   phytanoyl-CoA [cytosol] <-> phytanoyl-CoA [peroxisome]
   Genes: SCP2

12. HMR_3517
   4(R),8-dimethyl-nonanoyl-CoA [cytosol] <-> 4(R),8-dimethyl-nonanoyl-CoA [peroxisome]

13. HMR_1619, EC 6.2.1.7
   3alpha,7alpha,12alpha-trihydroxy-5beta-cholestanate [cytosol] <-> 3alpha,7alpha,12alpha-trihydroxy-5beta-cholestanate [endoplasmic reticulum]
   Genes: SLC27A5 or SLC27A2
   Evidence: PMID 12543708

14. Cholate Coenzyme A Ligase, EC 6.2.1.7
   3alpha,7alpha,12alpha-trihydroxy-5beta-cholestanate [cytosol] <-> 3alpha,7alpha,12alpha-trihydroxy-5beta-cholestanate [mitochondria]
   Genes: SLC27A5 or SLC27A2
   Evidence: PMID 12543708

15. Lipid, Flip-Flop Intracellular Transport, EC 2.3.1.21
   3alpha,7alpha,12alpha-trihydroxy-5beta-cholestanate [mitochondria] <-> 3alpha,7alpha,12alpha-trihydroxy-5beta-cholestanate [peroxisome]
   Evidence: PMID 12840657

16. HMR 1623
   3alpha,7alpha,12alpha-trihydroxy-5beta-cholestanate [cytosol] <-> 3alpha,7alpha,12alpha-trihydroxy-5beta-cholestanate [peroxisome]

17. HMR_1622
   3alpha,7alpha,12alpha-trihydroxy-5beta-cholestanate [cytosol] + ATP [cytosol] + H2O [cytosol] -> 3alpha,7alpha,12alpha-trihydroxy-5beta-cholestanate [peroxisome] + ADP [cytosol] + H+ [cytosol] + Pi [cytosol]
   Genes: ABCD3
   Evidence: PMID 17173541

18. 7Alpha-Hydroxycholest-4-En-3-One 12Alpha-Hydroxylase, EC 1.14.13.95
   25(R)THCA-CoA [cytosol] <-> 25(R)THCA-CoA [peroxisome]
   Genes: CYP8B1
   Evidence: PMID 12543708

19. 7Alpha-Hydroxycholest-4-En-3-One 12Alpha-Hydroxylase, EC 1.14.13.95
   25(R)THCA-CoA [cytosol] <-> 25(R)THCA-CoA [mitochondria]
   Genes: CYP8B1
   Evidence: PMID 12543708

20. 7Alpha-Hydroxycholest-4-En-3-One 12Alpha-Hydroxylase, EC 1.14.13.95
   25(R)THCA-CoA [cytosol] <-> 25(R)THCA-CoA [endoplasmic reticulum]
   Genes: CYP8B1
   Evidence: PMID 12543708

21. Postulated Transport Reaction
   25(R)THCA-CoA [endoplasmic reticulum] + ATP [endoplasmic reticulum] + H2O [endoplasmic reticulum] -> 25(R)THCA-CoA [peroxisome] + ADP [endoplasmic reticulum] + H+ [endoplasmic reticulum] + Pi [endoplasmic reticulum]
   Evidence: PMID 12543708, 17034878

22. Cholate Coenzyme A Ligase, EC 6.2.1.7
   cholate [peroxisome] -> cholate [cytosol]
   Genes: SLC27A5 or SLC27A2
   Evidence: PMID 12543708

23. HMR_1850
   cholate [cytosol] <-> cholate [endoplasmic reticulum]
   Evidence: PMID 15975683

24. HMR_8658
   ATP [cytosol] + cholate [cytosol] + H2O [cytosol] -> ADP [cytosol] + cholate [extracellular] + H+ [cytosol] + Pi [cytosol]
   Genes: ABCB11 or ABCC3

25. HMR_8659
   cholate [extracellular] + HCO3- [cytosol] -> cholate [cytosol] + HCO3- [extracellular]
   Genes: SLCO1A2 or SLCO1B3 or SLCO1B1

26. HMR_1898
   glutathionyl-leukotriene C4 [cytosol] + HCO3- [cytosol] + noradrenaline [extracellular] <-> glutathionyl-leukotriene C4 [extracellular] + HCO3- [extracellular] + noradrenaline [cytosol]
   Genes: SLC7A9 or SLCO1A2 or SLCO1B3
   Evidence: PMID 14579113

27. HMR_1901
   glutathionyl-leukotriene C4 [cytosol] + HCO3- [cytosol] + serotonin [extracellular] <-> glutathionyl-leukotriene C4 [extracellular] + HCO3- [extracellular] + serotonin [cytosol]
   Genes: SLC7A9 or SLCO1A2 or SLCO1B3
   Evidence: PMID 14579113

28. HMR_1904
   acetylcholine [extracellular] + glutathionyl-leukotriene C4 [cytosol] + HCO3- [cytosol] <-> acetylcholine [cytosol] + glutathionyl-leukotriene C4 [extracellular] + HCO3- [extracellular]
   Genes: SLC7A9 or SLCO1A2 or SLCO1B3
   Evidence: PMID 14579113

29. HMR_1905
   acetylcholine [extracellular] + HCO3- [cytosol] + S-glutathionyl-2-4-dinitrobenzene [cytosol] <-> acetylcholine [cytosol] + HCO3- [extracellular] + S-glutathionyl-2-4-dinitrobenzene [extracellular]
   Genes: SLC7A9 or SLCO1A2 or SLCO1B3
   Evidence: PMID 14579113

30. HMR_1906
   acetylcholine [extracellular] + HCO3- [cytosol] + S-glutathionyl-ethacrynic acid [cytosol] <-> acetylcholine [cytosol] + HCO3- [extracellular] + S-glutathionyl-ethacrynic acid [extracellular]
   Genes: SLC7A9 or SLCO1A2 or SLCO1B3
   Evidence: PMID 14579113

31. HMR_6216
   acetylcholine [extracellular] + GSH [cytosol] + HCO3- [cytosol] <-> acetylcholine [cytosol] + GSH [extracellular] + HCO3- [extracellular]
   Genes: SLCO1A2 and SLCO1B3
   Evidence: PMID 14579113

32. HMR_6245
   acetylcholine [cytosol] <-> acetylcholine [extracellular]
   Genes: SLC22A2 or SLC22A3 or SLC22A1
   Evidence: PMID 12883891

33. HMR_7681
   3 acetylcholine [cytosol] + 2 ATP [cytosol] + 2 H2O [cytosol] -> 3 acetylcholine [extracellular] + 2 ADP [cytosol] + 2 H+ [cytosol] + 2 Pi [cytosol]
   Genes: SLC18A3

34. HMR_8363
   acetylcholine [cytosol] <-> acetylcholine [nucleus]

35. Acetylcholine Secretion via Secretory Vesicle (ATP Driven)
   acetylcholine [cytosol] + ATP [cytosol] + H2O [cytosol] -> acetylcholine [extracellular] + ADP [cytosol] + H+ [cytosol] + Pi [cytosol]
   Genes: SLC18A3
   Evidence: PMID 12827358, 15383652

36. HMR_4436
   GSH [cytosol] + HCO3- [cytosol] + histamine [extracellular] <-> GSH [extracellular] + HCO3- [extracellular] + histamine [cytosol]
   Genes: SLCO1A2 and SLCO1B3
   Evidence: PMID 14579113

37. HMR_6060
   GSH [cytosol] + HCO3- [cytosol] + lithocholate [extracellular] <-> GSH [extracellular] + HCO3- [extracellular] + lithocholate [cytosol]
   Genes: SLCO1A2 and SLCO1B3
   Evidence: PMID 11076394, 11076396, 14579113

38. HMR_6061
   GSH [cytosol] + HCO3- [cytosol] + taurolithocholate [extracellular] <-> GSH [extracellular] + HCO3- [extracellular] + taurolithocholate [cytosol]
   Genes: SLCO1A2 and SLCO1B3
   Evidence: PMID 11076394, 11076396, 14579113

39. HMR_6062
   glycolithocholate [extracellular] + GSH [cytosol] + HCO3- [cytosol] <-> glycolithocholate [cytosol] + GSH [extracellular] + HCO3- [extracellular]
   Genes: SLCO1A2 and SLCO1B3
   Evidence: PMID 11076394, 11076396, 14579113

40. HMR_6074
   glutathionyl-leukotriene C4 [cytosol] + glycolithocholate [extracellular] + HCO3- [cytosol] <-> glutathionyl-leukotriene C4 [extracellular] + glycolithocholate [cytosol] + HCO3- [extracellular]
   Genes: SLCO1A2 and SLCO1B3
   Evidence: PMID 11076394, 11076396, 14579113

41. HMR_1907
   dopamine [extracellular] + glutathionyl-leukotriene C4 [cytosol] + HCO3- [cytosol] <-> dopamine [cytosol] + glutathionyl-leukotriene C4 [extracellular] + HCO3- [extracellular]
   Genes: SLC7A9 or SLCO1A2 or SLCO1B3
   Evidence: PMID 14579113

42. HMR_1908
   dopamine [extracellular] + HCO3- [cytosol] + S-glutathionyl-2-4-dinitrobenzene [cytosol] <-> dopamine [cytosol] + HCO3- [extracellular] + S-glutathionyl-2-4-dinitrobenzene [extracellular]
   Genes: SLC7A9 or SLCO1A2 or SLCO1B3
   Evidence: PMID 14579113

43. HMR_1909
   dopamine [extracellular] + HCO3- [cytosol] + S-glutathionyl-ethacrynic acid [cytosol] <-> dopamine [cytosol] + HCO3- [extracellular] + S-glutathionyl-ethacrynic acid [extracellular]
   Genes: SLC7A9 or SLCO1A2 or SLCO1B3
   Evidence: PMID 14579113

44. HMR_6217
   dopamine [extracellular] + GSH [cytosol] + HCO3- [cytosol] <-> dopamine [cytosol] + GSH [extracellular] + HCO3- [extracellular]
   Genes: SLCO1A2 and SLCO1B3
   Evidence: PMID 14579113

45. HMR_6732
   dopamine [cytosol] <-> dopamine [extracellular]
   Genes: SLC22A2 or SLC22A3 or SLC29A4 or SLC22A1
   Evidence: PMID 12883891

46. HMR_6733
   dopamine [extracellular] + 2 Na+ [extracellular] -> dopamine [cytosol] + 2 Na+ [cytosol]
   Genes: SLC6A2 or SLC6A3

47. HMR_7636
   2 ATP [cytosol] + 3 dopamine [cytosol] + 2 H2O [cytosol] -> 2 ADP [cytosol] + 3 dopamine [extracellular] + 2 H+ [cytosol] + 2 Pi [cytosol]
   Genes: SLC18A1 or SLC18A2

48. HMR 9614
   dopamine [extracellular] + Na+ [extracellular] -> dopamine [cytosol] + Na+ [cytosol]
   Genes: SLC6A3

49. Secretion of Dopamine via Secretory Vesicle (ATP Driven), EC 2.1.1.6
   ATP [cytosol] + dopamine [cytosol] + H2O [cytosol] -> ADP [cytosol] + dopamine [extracellular] + H+ [cytosol] + Pi [cytosol]
   Genes: SLC18A1 or SLC18A2
   Evidence: PMID 12827358, 15383652

50. Dopa Transport by Ent4
   dopamine [extracellular] + H+ [extracellular] <-> dopamine [cytosol] + H+ [cytosol]
   Genes: SLC29A4

51. HMR_6063
   GSH [cytosol] + HCO3- [cytosol] + ursodeoxycholate [extracellular] <-> GSH [extracellular] + HCO3- [extracellular] + ursodeoxycholate [cytosol]
   Genes: SLCO1A2 and SLCO1B3
   Evidence: PMID 11076394, 11076396, 14579113

52. HMR_6064
   GSH [cytosol] + HCO3- [cytosol] + tauroursodeoxycholate [extracellular] <-> GSH [extracellular] + HCO3- [extracellular] + tauroursodeoxycholate [cytosol]
   Genes: SLCO1A2 and SLCO1B3
   Evidence: PMID 11076394, 11076396, 14579113

53. HMR_6065
   glycoursodeoxycholate [extracellular] + GSH [cytosol] + HCO3- [cytosol] <-> glycoursodeoxycholate [cytosol] + GSH [extracellular] + HCO3- [extracellular]
   Genes: SLCO1A2 and SLCO1B3
   Evidence: PMID 11076394, 11076396, 14579113

54. HMR_6083
   glutathionyl-leukotriene C4 [cytosol] + glycoursodeoxycholate [extracellular] + HCO3- [cytosol] <-> glutathionyl-leukotriene C4 [extracellular] + glycoursodeoxycholate [cytosol] + HCO3- [extracellular]
   Genes: SLCO1A2 and SLCO1B3
   Evidence: PMID 11076394, 11076396, 14579113

55. HMR_4433
   glutathionyl-leukotriene C4 [cytosol] + HCO3- [cytosol] + histamine [extracellular] <-> glutathionyl-leukotriene C4 [extracellular] + HCO3- [extracellular] + histamine [cytosol]
   Genes: SLCO1A2 and SLCO1B3
   Evidence: PMID 14579113

56. HMR_6068
   glutathionyl-leukotriene C4 [cytosol] + HCO3- [cytosol] + lithocholate [extracellular] <-> glutathionyl-leukotriene C4 [extracellular] + HCO3- [extracellular] + lithocholate [cytosol]
   Genes: SLCO1A2 and SLCO1B3
   Evidence: PMID 11076394, 11076396, 14579113

57. HMR_6071
   glutathionyl-leukotriene C4 [cytosol] + HCO3- [cytosol] + taurolithocholate [extracellular] <-> glutathionyl-leukotriene C4 [extracellular] + HCO3- [extracellular] + taurolithocholate [cytosol]
   Genes: SLCO1A2 and SLCO1B3
   Evidence: PMID 11076394, 11076396, 14579113

58. HMR_6077
   glutathionyl-leukotriene C4 [cytosol] + HCO3- [cytosol] + ursodeoxycholate [extracellular] <-> glutathionyl-leukotriene C4 [extracellular] + HCO3- [extracellular] + ursodeoxycholate [cytosol]
   Genes: SLCO1A2 and SLCO1B3
   Evidence: PMID 11076394, 11076396, 14579113

59. HMR_6080
   glutathionyl-leukotriene C4 [cytosol] + HCO3- [cytosol] + tauroursodeoxycholate [extracellular] <-> glutathionyl-leukotriene C4 [extracellular] + HCO3- [extracellular] + tauroursodeoxycholate [cytosol]
   Genes: SLCO1A2 and SLCO1B3
   Evidence: PMID 11076394, 11076396, 14579113

60. HMR_6086
   glutathionyl-leukotriene C4 [cytosol] + HCO3- [cytosol] + sulfoglycolithocholate [extracellular] <-> glutathionyl-leukotriene C4 [extracellular] + HCO3- [extracellular] + sulfoglycolithocholate [cytosol]
   Genes: SLCO1A2 and SLCO1B3
   Evidence: PMID 11076394, 11076396, 14579113

61. HMR_6089
   glutathionyl-leukotriene C4 [cytosol] + HCO3- [cytosol] + sulfotaurolithocholate [extracellular] <-> glutathionyl-leukotriene C4 [extracellular] + HCO3- [extracellular] + sulfotaurolithocholate [cytosol]
   Genes: SLCO1A2 and SLCO1B3
   Evidence: PMID 11076394, 11076396, 14579113

62. HMR_6092
   glutathionyl-leukotriene C4 [cytosol] + HCO3- [cytosol] + sulfochenodeoxycholate [extracellular] <-> glutathionyl-leukotriene C4 [extracellular] + HCO3- [extracellular] + sulfochenodeoxycholate [cytosol]
   Genes: SLCO1A2 and SLCO1B3
   Evidence: PMID 11076394, 11076396, 14579113

63. HMR_6108
   bilirubin [extracellular] + glutathionyl-leukotriene C4 [cytosol] + HCO3- [cytosol] <-> bilirubin [cytosol] + glutathionyl-leukotriene C4 [extracellular] + HCO3- [extracellular]
   Genes: SLCO1A2 and SLCO1B3
   Evidence: PMID 14579113, 11076396

64. HMR_6095
   bilirubin [extracellular] + GSH [cytosol] + HCO3- [cytosol] <-> bilirubin [cytosol] + GSH [extracellular] + HCO3- [extracellular]
   Genes: SLCO1A2 and SLCO1B3
   Evidence: PMID 11076394, 11076396, 14579113

65. HMR_6109
   bilirubin [extracellular] + HCO3- [cytosol] + S-glutathionyl-2-4-dinitrobenzene [cytosol] <-> bilirubin [cytosol] + HCO3- [extracellular] + S-glutathionyl-2-4-dinitrobenzene [extracellular]
   Genes: SLCO1A2 and SLCO1B3
   Evidence: PMID 14579113, 11076396

66. HMR_6110
   bilirubin [extracellular] + HCO3- [cytosol] + S-glutathionyl-ethacrynic acid [cytosol] <-> bilirubin [cytosol] + HCO3- [extracellular] + S-glutathionyl-ethacrynic acid [extracellular]
   Genes: SLCO1A2 and SLCO1B3
   Evidence: PMID 14579113, 11076396

67. HMR_4765
   bilirubin [cytosol] <-> bilirubin [endoplasmic reticulum]
   Evidence: PMID 12883891, 12856180, 11023036, 1554704, 18021224, 4553030, 793184, 8725559, 8781017, 12739169

68. HMR_5004
   bilirubin [cytosol] + Na+ [cytosol] <-> bilirubin [endoplasmic reticulum] + Na+ [endoplasmic reticulum]
   Genes: CP
   Evidence: PMID 11023036, 1554704, 18021224, 4553030, 8725559

69. HMR_1899
   HCO3- [cytosol] + noradrenaline [extracellular] + S-glutathionyl-2-4-dinitrobenzene [cytosol] <-> HCO3- [extracellular] + noradrenaline [cytosol] + S-glutathionyl-2-4-dinitrobenzene [extracellular]
   Genes: SLC7A9 or SLCO1A2 or SLCO1B3
   Evidence: PMID 14579113

70. HMR_1900
   HCO3- [cytosol] + noradrenaline [extracellular] + S-glutathionyl-ethacrynic acid [cytosol] <-> HCO3- [extracellular] + noradrenaline [cytosol] + S-glutathionyl-ethacrynic acid [extracellular]
   Genes: SLC7A9 or SLCO1A2 or SLCO1B3
   Evidence: PMID 14579113

71. HMR_1902
   HCO3- [cytosol] + serotonin [extracellular] + S-glutathionyl-2-4-dinitrobenzene [cytosol] <-> HCO3- [extracellular] + serotonin [cytosol] + S-glutathionyl-2-4-dinitrobenzene [extracellular]
   Genes: SLC7A9 or SLCO1A2 or SLCO1B3
   Evidence: PMID 14579113

72. HMR_1903
   HCO3- [cytosol] + serotonin [extracellular] + S-glutathionyl-ethacrynic acid [cytosol] <-> HCO3- [extracellular] + serotonin [cytosol] + S-glutathionyl-ethacrynic acid [extracellular]
   Genes: SLC7A9 or SLCO1A2 or SLCO1B3
   Evidence: PMID 14579113

73. HMR_4434
   HCO3- [cytosol] + histamine [extracellular] + S-glutathionyl-2-4-dinitrobenzene [cytosol] <-> HCO3- [extracellular] + histamine [cytosol] + S-glutathionyl-2-4-dinitrobenzene [extracellular]
   Genes: SLCO1A2 and SLCO1B3
   Evidence: PMID 14579113

74. HMR_4435
   HCO3- [cytosol] + histamine [extracellular] + S-glutathionyl-ethacrynic acid [cytosol] <-> HCO3- [extracellular] + histamine [cytosol] + S-glutathionyl-ethacrynic acid [extracellular]
   Genes: SLCO1A2 and SLCO1B3
   Evidence: PMID 14579113

75. HMR_6066
   GSH [cytosol] + HCO3- [cytosol] + sulfoglycolithocholate [extracellular] <-> GSH [extracellular] + HCO3- [extracellular] + sulfoglycolithocholate [cytosol]
   Genes: SLCO1A2 and SLCO1B3
   Evidence: PMID 11076394, 11076396, 14579113

76. HMR_6067
   GSH [cytosol] + HCO3- [cytosol] + sulfotaurolithocholate [extracellular] <-> GSH [extracellular] + HCO3- [extracellular] + sulfotaurolithocholate [cytosol]
   Genes: SLCO1A2 and SLCO1B3
   Evidence: PMID 11076394, 11076396, 14579113

77. HMR_6097
   GSH [cytosol] + HCO3- [cytosol] + thyroxine [extracellular] <-> GSH [extracellular] + HCO3- [extracellular] + thyroxine [cytosol]
   Genes: SLCO1A2 and SLCO1B3
   Evidence: PMID 11076394, 11076396, 14579113

78. HMR_6099
   GSH [cytosol] + HCO3- [cytosol] + triiodothyronine [extracellular] <-> GSH [extracellular] + HCO3- [extracellular] + triiodothyronine [cytosol]
   Genes: SLCO1A2 and SLCO1B3
   Evidence: PMID 11076394, 11076396, 14579113

79. HMR_6100
   GSH [cytosol] + HCO3- [cytosol] + reverse triiodthyronine [extracellular] <-> GSH [extracellular] + HCO3- [extracellular] + reverse triiodthyronine [cytosol]
   Genes: SLCO1A2 and SLCO1B3
   Evidence: PMID 11076394, 11076396, 14579113

80. HMR_6102
   GSH [cytosol] + HCO3- [cytosol] + prostaglandin E2 [extracellular] <-> GSH [extracellular] + HCO3- [extracellular] + prostaglandin E2 [cytosol]
   Genes: SLCO1A2 and SLCO1B3
   Evidence: PMID 11076394, 11076396, 14579113

81. HMR_6103
   GSH [cytosol] + HCO3- [cytosol] + leukotriene C4 [extracellular] <-> GSH [extracellular] + HCO3- [extracellular] + leukotriene C4 [cytosol]
   Genes: SLCO1B1
   Evidence: PMID 11076394, 11076396, 14579113

82. HMR_6104
   bilirubin-bisglucuronoside [extracellular] + GSH [cytosol] + HCO3- [cytosol] <-> bilirubin-bisglucuronoside [cytosol] + GSH [extracellular] + HCO3- [extracellular]
   Genes: SLCO1B1
   Evidence: PMID 11076394, 11076396, 14579113

83. HMR_6136
   bilirubin-bisglucuronoside [extracellular] + glutathionyl-leukotriene C4 [cytosol] + HCO3- [cytosol] <-> bilirubin-bisglucuronoside [cytosol] + glutathionyl-leukotriene C4 [extracellular] + HCO3- [extracellular]
   Genes: SLCO1B1
   Evidence: PMID 14579113, 11076396

84. HMR_6137
   bilirubin-bisglucuronoside [extracellular] + HCO3- [cytosol] + S-glutathionyl-2-4-dinitrobenzene [cytosol] <-> bilirubin-bisglucuronoside [cytosol] + HCO3- [extracellular] + S-glutathionyl-2-4-dinitrobenzene [extracellular]
   Genes: SLCO1B1
   Evidence: PMID 14579113, 11076396

85. HMR_6138
   bilirubin-bisglucuronoside [extracellular] + HCO3- [cytosol] + S-glutathionyl-ethacrynic acid [cytosol] <-> bilirubin-bisglucuronoside [cytosol] + HCO3- [extracellular] + S-glutathionyl-ethacrynic acid [extracellular]
   Genes: SLCO1B1
   Evidence: PMID 14579113, 11076396

86. HMR_6250
   bilirubin-bisglucuronoside [cytosol] <-> bilirubin-bisglucuronoside [extracellular]
   Genes: SLC22A10
   Evidence: PMID 12883891, 12856180, 11023036, 1554704, 18021224, 4553030, 793184, 8725559, 8781017, 12739169

87. HMR_8631
   bilirubin-bisglucuronoside [extracellular] + HCO3- [cytosol] -> bilirubin-bisglucuronoside [cytosol] + HCO3- [extracellular]
   Genes: SLCO1B1

88. Glucuronidated Compound Transport
   bilirubin-bisglucuronoside [cytosol] <-> bilirubin-bisglucuronoside [endoplasmic reticulum]

89. HMR_1895
   ATP [endoplasmic reticulum] + bilirubin-bisglucuronoside [endoplasmic reticulum] + H2O [endoplasmic reticulum] -> ADP [endoplasmic reticulum] + bilirubin-bisglucuronoside [extracellular] + H+ [endoplasmic reticulum] + Pi [endoplasmic reticulum]
   Genes: ABCC2 or ABCC1 or ABCC3
   Evidence: PMID 16983557, 16847695

90. HMR_6069
   HCO3- [cytosol] + lithocholate [extracellular] + S-glutathionyl-2-4-dinitrobenzene [cytosol] <-> HCO3- [extracellular] + lithocholate [cytosol] + S-glutathionyl-2-4-dinitrobenzene [extracellular]
   Genes: SLCO1A2 and SLCO1B3
   Evidence: PMID 11076394, 11076396, 14579113

91. HMR_6070
   HCO3- [cytosol] + lithocholate [extracellular] + S-glutathionyl-ethacrynic acid [cytosol] <-> HCO3- [extracellular] + lithocholate [cytosol] + S-glutathionyl-ethacrynic acid [extracellular]
   Genes: SLCO1A2 and SLCO1B3
   Evidence: PMID 11076394, 11076396, 14579113

92. HMR_6072
   HCO3- [cytosol] + S-glutathionyl-2-4-dinitrobenzene [cytosol] + taurolithocholate [extracellular] <-> HCO3- [extracellular] + S-glutathionyl-2-4-dinitrobenzene [extracellular] + taurolithocholate [cytosol]
   Genes: SLCO1A2 and SLCO1B3
   Evidence: PMID 11076394, 11076396, 14579113

93. HMR_6073
   HCO3- [cytosol] + S-glutathionyl-ethacrynic acid [cytosol] + taurolithocholate [extracellular] <-> HCO3- [extracellular] + S-glutathionyl-ethacrynic acid [extracellular] + taurolithocholate [cytosol]
   Genes: SLCO1A2 and SLCO1B3
   Evidence: PMID 11076394, 11076396, 14579113

94. HMR_6075
   glycolithocholate [extracellular] + HCO3- [cytosol] + S-glutathionyl-2-4-dinitrobenzene [cytosol] <-> glycolithocholate [cytosol] + HCO3- [extracellular] + S-glutathionyl-2-4-dinitrobenzene [extracellular]
   Genes: SLCO1A2 and SLCO1B3
   Evidence: PMID 11076394, 11076396, 14579113

95. HMR_6076
   glycolithocholate [extracellular] + HCO3- [cytosol] + S-glutathionyl-ethacrynic acid [cytosol] <-> glycolithocholate [cytosol] + HCO3- [extracellular] + S-glutathionyl-ethacrynic acid [extracellular]
   Genes: SLCO1A2 and SLCO1B3
   Evidence: PMID 11076394, 11076396, 14579113

96. HMR_6078
   HCO3- [cytosol] + S-glutathionyl-2-4-dinitrobenzene [cytosol] + ursodeoxycholate [extracellular] <-> HCO3- [extracellular] + S-glutathionyl-2-4-dinitrobenzene [extracellular] + ursodeoxycholate [cytosol]
   Genes: SLCO1A2 and SLCO1B3
   Evidence: PMID 11076394, 11076396, 14579113

97. HMR_6079
   HCO3- [cytosol] + S-glutathionyl-ethacrynic acid [cytosol] + ursodeoxycholate [extracellular] <-> HCO3- [extracellular] + S-glutathionyl-ethacrynic acid [extracellular] + ursodeoxycholate [cytosol]
   Genes: SLCO1A2 and SLCO1B3
   Evidence: PMID 11076394, 11076396, 14579113

98. HMR_6081
   HCO3- [cytosol] + S-glutathionyl-2-4-dinitrobenzene [cytosol] + tauroursodeoxycholate [extracellular] <-> HCO3- [extracellular] + S-glutathionyl-2-4-dinitrobenzene [extracellular] + tauroursodeoxycholate [cytosol]
   Genes: SLCO1A2 and SLCO1B3
   Evidence: PMID 11076394, 11076396, 14579113

99. HMR_6082
   HCO3- [cytosol] + S-glutathionyl-ethacrynic acid [cytosol] + tauroursodeoxycholate [extracellular] <-> HCO3- [extracellular] + S-glutathionyl-ethacrynic acid [extracellular] + tauroursodeoxycholate [cytosol]
   Genes: SLCO1A2 and SLCO1B3
   Evidence: PMID 11076394, 11076396, 14579113

100. HMR_6084
   glycoursodeoxycholate [extracellular] + HCO3- [cytosol] + S-glutathionyl-2-4-dinitrobenzene [cytosol] <-> glycoursodeoxycholate [cytosol] + HCO3- [extracellular] + S-glutathionyl-2-4-dinitrobenzene [extracellular]
   Genes: SLCO1A2 and SLCO1B3
   Evidence: PMID 11076394, 11076396, 14579113

101. HMR_6085
   glycoursodeoxycholate [extracellular] + HCO3- [cytosol] + S-glutathionyl-ethacrynic acid [cytosol] <-> glycoursodeoxycholate [cytosol] + HCO3- [extracellular] + S-glutathionyl-ethacrynic acid [extracellular]
   Genes: SLCO1A2 and SLCO1B3
   Evidence: PMID 11076394, 11076396, 14579113

102. HMR_6087
   HCO3- [cytosol] + S-glutathionyl-2-4-dinitrobenzene [cytosol] + sulfoglycolithocholate [extracellular] <-> HCO3- [extracellular] + S-glutathionyl-2-4-dinitrobenzene [extracellular] + sulfoglycolithocholate [cytosol]
   Genes: SLCO1A2 and SLCO1B3
   Evidence: PMID 11076394, 11076396, 14579113

103. HMR_6088
   HCO3- [cytosol] + S-glutathionyl-ethacrynic acid [cytosol] + sulfoglycolithocholate [extracellular] <-> HCO3- [extracellular] + S-glutathionyl-ethacrynic acid [extracellular] + sulfoglycolithocholate [cytosol]
   Genes: SLCO1A2 and SLCO1B3
   Evidence: PMID 11076394, 11076396, 14579113

104. HMR_6090
   HCO3- [cytosol] + S-glutathionyl-2-4-dinitrobenzene [cytosol] + sulfotaurolithocholate [extracellular] <-> HCO3- [extracellular] + S-glutathionyl-2-4-dinitrobenzene [extracellular] + sulfotaurolithocholate [cytosol]
   Genes: SLCO1A2 and SLCO1B3
   Evidence: PMID 11076394, 11076396, 14579113

105. HMR_6091
   HCO3- [cytosol] + S-glutathionyl-ethacrynic acid [cytosol] + sulfotaurolithocholate [extracellular] <-> HCO3- [extracellular] + S-glutathionyl-ethacrynic acid [extracellular] + sulfotaurolithocholate [cytosol]
   Genes: SLCO1A2 and SLCO1B3
   Evidence: PMID 11076394, 11076396, 14579113

106. HMR_6093
   HCO3- [cytosol] + S-glutathionyl-2-4-dinitrobenzene [cytosol] + sulfochenodeoxycholate [extracellular] <-> HCO3- [extracellular] + S-glutathionyl-2-4-dinitrobenzene [extracellular] + sulfochenodeoxycholate [cytosol]
   Genes: SLCO1A2 and SLCO1B3
   Evidence: PMID 11076394, 11076396, 14579113

107. HMR_6094
   HCO3- [cytosol] + S-glutathionyl-ethacrynic acid [cytosol] + sulfochenodeoxycholate [extracellular] <-> HCO3- [extracellular] + S-glutathionyl-ethacrynic acid [extracellular] + sulfochenodeoxycholate [cytosol]
   Genes: SLCO1A2 and SLCO1B3
   Evidence: PMID 11076394, 11076396, 14579113

108. HMR_6105
   GSH [cytosol] + HCO3- [cytosol] + thromboxane B2 [extracellular] <-> GSH [extracellular] + HCO3- [extracellular] + thromboxane B2 [cytosol]
   Genes: SLCO1B1
   Evidence: PMID 11076394, 11076396, 14579113

109. HMR_6106
   GSH [cytosol] + HCO3- [cytosol] + leukotriene E4 [extracellular] <-> GSH [extracellular] + HCO3- [extracellular] + leukotriene E4 [cytosol]
   Genes: SLCO1B1
   Evidence: PMID 11076394, 11076396, 14579113

110. HMR_6107
   bilirubin-monoglucuronoside [extracellular] + GSH [cytosol] + HCO3- [cytosol] <-> bilirubin-monoglucuronoside [cytosol] + GSH [extracellular] + HCO3- [extracellular]
   Genes: SLCO1B1
   Evidence: PMID 11076394, 11076396, 14579113

111. HMR_6160
   bilirubin-monoglucuronoside [extracellular] + glutathionyl-leukotriene C4 [cytosol] + HCO3- [cytosol] <-> bilirubin-monoglucuronoside [cytosol] + glutathionyl-leukotriene C4 [extracellular] + HCO3- [extracellular]
   Genes: SLCO1B1
   Evidence: PMID 14579113, 11076396

112. HMR_6161
   bilirubin-monoglucuronoside [extracellular] + HCO3- [cytosol] + S-glutathionyl-2-4-dinitrobenzene [cytosol] <-> bilirubin-monoglucuronoside [cytosol] + HCO3- [extracellular] + S-glutathionyl-2-4-dinitrobenzene [extracellular]
   Genes: SLCO1B1
   Evidence: PMID 14579113, 11076396

113. HMR_6162
   bilirubin-monoglucuronoside [extracellular] + HCO3- [cytosol] + S-glutathionyl-ethacrynic acid [cytosol] <-> bilirubin-monoglucuronoside [cytosol] + HCO3- [extracellular] + S-glutathionyl-ethacrynic acid [extracellular]
   Genes: SLCO1B1
   Evidence: PMID 14579113, 11076396

114. HMR_6258
   bilirubin-monoglucuronoside [cytosol] <-> bilirubin-monoglucuronoside [extracellular]
   Genes: SLC22A10
   Evidence: PMID 12883891, 12856180, 11023036, 1554704, 18021224, 4553030, 793184, 8725559, 8781017, 12739169

115. HMR_8632
   bilirubin-monoglucuronoside [extracellular] + HCO3- [cytosol] -> bilirubin-monoglucuronoside [cytosol] + HCO3- [extracellular]
   Genes: SLCO1B3 or SLCO1B1

116. HMR_8633
   ATP [cytosol] + bilirubin-monoglucuronoside [cytosol] + H2O [cytosol] -> ADP [cytosol] + bilirubin-monoglucuronoside [extracellular] + H+ [cytosol] + Pi [cytosol]
   Genes: ABCC1

117. Glucuronidated Compound Transport
   bilirubin-monoglucuronoside [cytosol] <-> bilirubin-monoglucuronoside [endoplasmic reticulum]

118. HMR 1897
   ATP [endoplasmic reticulum] + bilirubin-monoglucuronoside [endoplasmic reticulum] + H2O [endoplasmic reticulum] -> ADP [endoplasmic reticulum] + bilirubin-monoglucuronoside [extracellular] + H+ [endoplasmic reticulum] + Pi [endoplasmic reticulum]
   Genes: ABCC2 or ABCC1
   Evidence: PMID 16983557, 16847695

119. HMR_6111
   glutathionyl-leukotriene C4 [cytosol] + HCO3- [cytosol] + thyroxine [extracellular] <-> glutathionyl-leukotriene C4 [extracellular] + HCO3- [extracellular] + thyroxine [cytosol]
   Genes: SLCO1A2 and SLCO1B3
   Evidence: PMID 14579113, 11076396

120. HMR_6114
   glutathionyl-leukotriene C4 [cytosol] + HCO3- [cytosol] + triiodothyronine [extracellular] <-> glutathionyl-leukotriene C4 [extracellular] + HCO3- [extracellular] + triiodothyronine [cytosol]
   Genes: SLCO1A2 and SLCO1B3
   Evidence: PMID 14579113, 11076396

121. HMR_6117
   glutathionyl-leukotriene C4 [cytosol] + HCO3- [cytosol] + reverse triiodthyronine [extracellular] <-> glutathionyl-leukotriene C4 [extracellular] + HCO3- [extracellular] + reverse triiodthyronine [cytosol]
   Genes: SLCO1A2 and SLCO1B3
   Evidence: PMID 14579113, 11076396

122. HMR_6120
   glutathionyl-leukotriene C4 [cytosol] + HCO3- [cytosol] + prostaglandin E2 [extracellular] <-> glutathionyl-leukotriene C4 [extracellular] + HCO3- [extracellular] + prostaglandin E2 [cytosol]
   Genes: SLCO1A2 and SLCO1B3
   Evidence: PMID 14579113, 11076396

123. HMR_6123
   arachidonate [extracellular] + glutathionyl-leukotriene C4 [cytosol] + HCO3- [cytosol] <-> arachidonate [cytosol] + glutathionyl-leukotriene C4 [extracellular] + HCO3- [extracellular]
   Genes: SLCO1B1
   Evidence: PMID 14579113, 11076396

124. HMR_0411
   arachidonate [cytosol] + ATP [cytosol] + H2O [cytosol] -> ADP [cytosol] + arachidonate [extracellular] + H+ [cytosol] + Pi [cytosol]
   Genes: ABCA1
   Evidence: PMID 16858612

125. HMR 0016
   0.0001 (10Z)-heptadecenoic acid + 0.0023 (11Z,14Z)-eicosadienoic acid + 0.0003 (11Z,14Z,17Z)-eicosatrienoic acid + 0.0002 (13Z)-eicosenoic acid + 0.003 (13Z)-octadecenoic acid + 0.0001 (13Z,16Z)-docosadienoic acid + 0.0001 (4Z,7Z,10Z,13Z,16Z)-DPA + 0.0001 (6Z,9Z)-octadecadienoic acid + 0.0001 (6Z,9Z,12Z,15Z,18Z)-TPA + 0.0001 (6Z,9Z,12Z,15Z,18Z,21Z)-THA + 0.0001 (7Z)-octadecenoic acid + 0.0004 (7Z)-tetradecenoic acid + 0.0023 (9E)-tetradecenoic acid + 0.0001 (9Z,12Z,15Z,18Z)-TTA + 0.0001 (9Z,12Z,15Z,18Z,21Z)-TPA + 0.0001 10,13,16,19-docosatetraenoic acid + 0.0001 10,13,16-docosatriynoic acid + 0.0001 12,15,18,21-tetracosatetraenoic acid + 0.0001 13,16,19-docosatrienoic acid + 0.0045 7-palmitoleic acid + 0.0002 8,11-eicosadienoic acid + 0.001 9-eicosenoic acid + 0.0037 9-heptadecylenic acid + 0.0008 adrenic acid + 0.0051 arachidonate + 0.0002 behenic acid + 0.0001 cerotic acid + 0.0001 cis-cetoleic acid + 0.0002 cis-erucic acid + 0.0046 cis-gondoic acid + 0.0204 cis-vaccenic acid + 0.0012 DHA + 0.0021 dihomo-gamma-linolenate + 0.0009 DPA + 0.0009 eicosanoate + 0.0001 elaidate + 0.0009 EPA + 0.0005 gamma-linolenate + 0.0001 henicosanoic acid + 0.0061 lauric acid + 0.0001 lignocerate + 0.1573 linoleate + 0.0073 linolenate + 0.0001 margaric acid + 0.0001 mead acid + 0.035 myristic acid + 0.0001 nervonic acid + 0.0001 nonadecylic acid + 0.383 oleate + 0.0004 omega-3-arachidonic acid + 0.2478 palmitate + 0.0395 palmitolate + 0.0039 pentadecylic acid + 0.0001 physeteric acid + 0.0613 stearate + 0.0001 stearidonic acid + 0.0001 tricosanoic acid + 0.0001 tridecylic acid + 0.0001 ximenic acid -> NEFA blood pool out  (extracellular)

126. HMR_0408
   arachidonate [extracellular] -> arachidonate [cytosol]
   Genes: SLC27A6 or FABP3 or SLC27A1 or CD36 or SLC27A3 or FABP2 or FABP1 or FABP7 or FABP5 or SLC27A4 or FABP6 or FABP4 or FABP12 or FABP9
   Evidence: PMID 12883891, 12856180, 11023036, 1554704, 18021224, 4553030, 793184, 8725559, 8781017, 12739169

127. HMR_6124
   arachidonate [extracellular] + HCO3- [cytosol] + S-glutathionyl-2-4-dinitrobenzene [cytosol] <-> arachidonate [cytosol] + HCO3- [extracellular] + S-glutathionyl-2-4-dinitrobenzene [extracellular]
   Genes: SLCO1B1
   Evidence: PMID 14579113, 11076396

128. HMR_6125
   arachidonate [extracellular] + HCO3- [cytosol] + S-glutathionyl-ethacrynic acid [cytosol] <-> arachidonate [cytosol] + HCO3- [extracellular] + S-glutathionyl-ethacrynic acid [extracellular]
   Genes: SLCO1B1
   Evidence: PMID 14579113, 11076396

129. HMR_6218
   arachidonate [extracellular] + GSH [cytosol] + HCO3- [cytosol] <-> arachidonate [cytosol] + GSH [extracellular] + HCO3- [extracellular]
   Genes: SLCO2A1
   Evidence: PMID 11076394, 11076396, 14579113

130. HMR 0984
   arachidonate [cytosol] <-> arachidonate [nucleus]

131. Intracellular Transport
   arachidonate [cytosol] <-> arachidonate [endoplasmic reticulum]

132. Utilized Transport
   arachidonate [cytosol] + L-carnitine [endoplasmic reticulum] <-> arachidonate [endoplasmic reticulum] + L-carnitine [cytosol]
   Evidence: PMID 17466261

133. HMR_8676
   L-carnitine [cytosol] <-> L-carnitine [extracellular]
   Genes: SLC22A4 or SLC22A5

134. HMR_8677
   L-carnitine [extracellular] + Na+ [extracellular] -> L-carnitine [cytosol] + Na+ [cytosol]
   Genes: SLC22A16 or SLC22A15 or SLC22A5

135. HMR_0158
   butyryl-CoA [mitochondria] + L-carnitine [cytosol] <-> butyryl-CoA [cytosol] + L-carnitine [mitochondria]
   Genes: ELOVL5 or AGPAT4 or PNPLA3 or TAFAZZIN or LPCAT3 or LPGAT1 or MBOAT7 or ESCO1 or MBOAT2 or EGFR or OXSM or AGPAT3 or SLC33A1 or ELOVL6 or ESCO2 or LPCAT4 or HYAL3 or ELOVL2
   Evidence: PMID 14598172, 6361812, 8132483

136. HMR_0157
   butyryl-CoA [cytosol] -> butyryl-CoA [mitochondria]

137. Transport of Hexadecenoate (N-C16:1) via Carnitine Antiport, Mitochondrial, EC 2.7.1.91
   L-carnitine [mitochondria] + palmitolate [cytosol] <-> L-carnitine [cytosol] + palmitolate [mitochondria]
   Evidence: PMID 22041191

138. HMR_2590
   L-carnitine [cytosol] -> L-carnitine [mitochondria]
   Genes: SLC25A20 or SLC22A5
   Evidence: PMID 10460205, 1296165, 16288981, 17466261, 2199597, 6219439, 6361812, 8353366

139. HMR_3026
   L-carnitine [cytosol] <-> L-carnitine [peroxisome]
   Genes: SLC22A5
   Evidence: PMID 10460205, 1296165, 16288981, 17466261, 2199597, 6219439, 6361812, 8353366

140. Facilitated Diffusion
   L-carnitine [cytosol] + L-palmitoylcarnitine [peroxisome] <-> L-carnitine [peroxisome] + L-palmitoylcarnitine [cytosol]
   Evidence: PMID 14598172, 1735445, 18406340, 1988962, 2351134, 2355017, 6361812, 7892212, 8132483

141. Esterification of Butyrylcoa to Butyrylcarnitine for Transport
   butyryl-CoA + L-carnitine <-> CoA + O-butanoylcarnitine  (peroxisome)
   Genes: CROT
   Evidence: PMID 11356164

142. Transport of Bytyrylcarnitine from Peroxisomes
   O-butanoylcarnitine [peroxisome] <-> O-butanoylcarnitine [cytosol]
   Genes: SLC25A20

143. Transport of Bytyrylcarnitine into Mitochondrial Matrix
   O-butanoylcarnitine [cytosol] <-> O-butanoylcarnitine [mitochondria]
   Genes: SLC25A20

144. Transport of Butyryl Carnitine
   O-butanoylcarnitine [extracellular] <-> O-butanoylcarnitine [cytosol]

145. Esterification of Of Hexanoylcoa for Transport into Cytosol
   hexanoyl-CoA + L-carnitine <-> CoA + Hexanoyl Carnitine  (peroxisome)
   Genes: CROT

146. Transport of Hexanoylcarnitine into Cytosol
   Hexanoyl Carnitine [peroxisome] <-> Hexanoyl Carnitine [cytosol]
   Genes: SLC25A20

147. Transport of Hexanoyl Carnitine
   Hexanoyl Carnitine [extracellular] <-> Hexanoyl Carnitine [cytosol]

148. Transport of L-Palmitoylcarnitine
   L-palmitoylcarnitine [cytosol] + Na+ [cytosol] -> Na+ [extracellular] + L-palmitoylcarnitine [extracellular]
   Genes: SLC22A5

149. Transport of L-Palmitoylcarnitine
   L-palmitoylcarnitine [extracellular] <-> L-palmitoylcarnitine [cytosol]

150. HMR_2777
   L-carnitine [cytosol] <-> L-carnitine [endoplasmic reticulum]
   Genes: SLC22A5
   Evidence: PMID 10460205, 1296165, 16288981, 17466261, 2199597, 6219439, 6361812, 8353366

151. Utilized Transport
   L-carnitine [endoplasmic reticulum] + palmitate [cytosol] <-> L-carnitine [cytosol] + palmitate [endoplasmic reticulum]
   Evidence: PMID 17466261

152. L-Carnitine Outward Transport (H+ Antiport)
   H+ [extracellular] + L-carnitine [cytosol] -> H+ [cytosol] + L-carnitine [extracellular]
   Genes: SLC22A4
   Evidence: PMID 12883891

153. Carnitine Transport by Atb0
   chloride [extracellular] + L-carnitine [extracellular] + 2 Na+ [extracellular] -> chloride [cytosol] + L-carnitine [cytosol] + 2 Na+ [cytosol]
   Genes: SLC6A14

154. HMR_5990
   chloride [cytosol] + K+ [cytosol] -> chloride [extracellular] + K+ [extracellular]
   Genes: SLC12A7 or SLC12A4 or SLC12A5 or SLC12A6
   Evidence: PMID 12739168, 8663127

155. HMR_4956
   2 chloride [extracellular] + K+ [extracellular] + Na+ [extracellular] -> 2 chloride [cytosol] + K+ [cytosol] + Na+ [cytosol]
   Genes: SLC12A2 or SLC12A1
   Evidence: PMID 12739168, 8640224

156. Bicarbonate Transport (HCl/ (Hcl/NaHCO3 Exchange)
   chloride [cytosol] + H+ [cytosol] + HCO3- [extracellular] + Na+ [extracellular] <-> chloride [extracellular] + H+ [extracellular] + HCO3- [cytosol] + Na+ [cytosol]
   Genes: SLC4A8 or SLC4A10
   Evidence: PMID 14722772